AGORA2 Bifidobacterium breve 689b, a genome-scale metabolic model of Bifidobacterium breve 689b: subsystems with one or two reactions

1. 6-phospho-3-hexuloisomerase, EC 5.3.1.27
   D-arabino-6-Phospho-hex-3-ulose <-> D-Fructose 6-phosphate  (cytosol)
   Genes: B689B_RS09205
Subsystem: Methane metabolism

1. acetolactate decarboxylase, EC 4.1.1.5
   (S)-2-Acetolactate + H+ -> (R)-Acetoin + CO2  (cytosol)
   Genes: B689B_RS08425
Subsystem: Butanoate metabolism

1. Acetyl Coenzyme A Acp Transacylase, EC 2.3.1.38
   acyl carrier protein + Acetyl-CoA <-> Acetyl-ACP + CoA  (cytosol)
2. Malonyl Coenzyme A-Acp Transacylase, EC 2.3.1.85
   acyl carrier protein + Malonyl-CoA <-> CoA + Malonyl-[acyl-carrier protein]  (cytosol)
Subsystem: Fatty acid oxidation

1. biotin-carboxyl-carrier-protein:carbon-dioxide ligase (ADP-forming)
   Holocarboxylase (biotin covalent bound to Lys residue of apoC) + ATP + Bicarbonate -> ADP + Carboxybiotin-carboxyl-carrier protein + H+ + phosphate  (cytosol)
   Genes: B689B_RS08850 and unknown genes and B689B_RS08850
Subsystem: Biotin metabolism

1. Glucose-1-Phosphate Thymidylyltransferase, EC 2.7.7.24
   dTTP + D-Glucose 1-phosphate + H+ -> dTDP-glucose(2-) + Diphosphate  (cytosol)
   Genes: B689B_RS09275
2. DTDPglucose 4, 6-Dehydratase, EC 4.2.1.46
   dTDP-glucose(2-) -> dTDP-4-dehydro-6-deoxy-alpha-D-glucose(2-) + H2O  (cytosol)
   Genes: B689B_RS09285
Subsystem: Nucleotide sugar metabolism

1. Glucosyltransferase IV, reversible, EC 2.4.1.-
   phosphate + Sucrose <-> D-Fructose + D-Glucose 1-phosphate  (cytosol)
   Genes: B689B_RS00450
2. dTDP-4-dehydrorhamnose reductase, reversible, EC 1.1.1.133
   dTDP-4-dehydro-6-deoxy-L-mannose(2-) + H+ + NADPH <-> dTDP-L-rhamnose + NADP+  (cytosol)
   Genes: B689B_RS09280
Subsystem: Lipopolysaccharide biosynthesis

1. glutamyl-tRNA reductase, EC 1.2.1.70
   L-Glutamyl-tRNA(Glu) + H+ + NADPH -> L-Glutamate 1-semialdehyde + NADP+ + tRNA (Glu)  (cytosol)
2. Glutamyl-tRNA synthetase, EC 6.1.1.17
   ATP + L-glutamate + tRNA (Glu) -> AMP + L-Glutamyl-tRNA(Glu) + Diphosphate  (cytosol)
   Genes: B689B_RS00870
Subsystem: tRNA Charging

1. GTP Cyclohydrolase I, EC 3.5.4.16
   GTP + H2O -> 7,8-dihydroneopterin 3-triphosphate(4-) + Formate + H+  (cytosol)
   Genes: B689B_RS07710
Subsystem: Tetrahydrobiopterin metabolism

1. Carboxylic Acid Dissociation, EC 4.2.1.1
   CO2 + H2O <-> H+ + Bicarbonate  (cytosol)
   Genes: B689B_RS00110
Subsystem: Miscellaneous

1. Inorganic Diphosphatase, EC 3.6.1.1
   H2O + Diphosphate -> H+ + 2 phosphate  (cytosol)
   Genes: B689B_RS01405
Subsystem: Oxidative phosphorylation

1. hydrogen peroxide reductase (thioredoxin), EC 1.11.1.7
   Hydrogen peroxide + Reduced thioredoxin -> 2 H2O + Oxidized thioredoxin  (cytosol)
   Genes: B689B_RS02310
Subsystem: ROS detoxification

1. Peptide-methionine thioredoxin-disulfide S-oxidoreductase
   H2O + Peptide-L-methionine + Oxidized thioredoxin <-> Peptide-L-methionine (R)-S-oxide + Reduced thioredoxin  (cytosol)
   Genes: B689B_RS00340
Subsystem: Others

1. Thioredoxin reductase (EC 1.8.1.9)
   H+ + NADPH + Oxidized thioredoxin <-> NADP+ + Reduced thioredoxin  (cytosol)
   Genes: B689B_RS09810
Subsystem: Sulfur metabolism